Transport, Outer Membrane Porin in Escherichia coli (genome 562.46743) (part 1 of 2)
Subsystem of BiGGr 562_46743, a genome-scale metabolic model of Escherichia coli (genome 562.46743). It holds 268 reactions and 9 genes.
The model file names no subsystems; reactions are grouped by the subsystem or pathway that their identifiers have in BiGG, VMH, KEGG or MetaCyc, so a group may be only a fragment of its pathway.

1. meso-2,6-Diaminoheptanedioate transport via diffusion (extracellular to periplasm)
   meso-2,6-diaminopimelic acid dizwitterion [extracellular space] <-> meso-2,6-diaminopimelic acid dizwitterion [periplasm]
   Genes: CICGLJBL_04407 or CICGLJBL_03653 or CICGLJBL_02877 or CICGLJBL_01610

2. 3-hydroxycinnamic acid transport via diffusion (extracellular to periplasm)
   trans-3-coumarate [extracellular space] <-> trans-3-coumarate [periplasm]
   Genes: CICGLJBL_04407 or CICGLJBL_03653 or CICGLJBL_02877 or CICGLJBL_01610

3. 3-(3-hydroxyphenyl)propionate transport via diffusion (extracellular to periplasm)
   3-(3-hydroxyphenyl)propanoate [extracellular space] <-> 3-(3-hydroxyphenyl)propanoate [periplasm]
   Genes: CICGLJBL_03653 or CICGLJBL_02877 or CICGLJBL_01610 or CICGLJBL_04407

4. Acetate transport via diffusion (extracellular to periplasm)
   acetate [extracellular space] <-> acetate [periplasm]
   Genes: CICGLJBL_04407 or CICGLJBL_03653 or CICGLJBL_02877 or CICGLJBL_01610

5. acetaldehyde transport via diffusion (extracellular to periplasm)
   acetaldehyde [extracellular space] <-> acetaldehyde [periplasm]
   Genes: CICGLJBL_04407 or CICGLJBL_03653 or CICGLJBL_02877 or CICGLJBL_01610

6. N-acetyl-D-mannosamine transport via diffusion (extracellular to periplasm)
   N-acetyl-D-mannosamine [extracellular space] <-> N-acetyl-D-mannosamine [periplasm]
   Genes: CICGLJBL_01610 or CICGLJBL_04407 or CICGLJBL_03653 or CICGLJBL_02877

7. L-glutamate transport via diffusion (extracellular to periplasm)
   L-glutamate(1-) [extracellular space] <-> L-glutamate(1-) [periplasm]
   Genes: CICGLJBL_04407 or CICGLJBL_03653 or CICGLJBL_02877 or CICGLJBL_01610

8. Glycine transport via diffusion (extracellular to periplasm)
   glycine [extracellular space] <-> glycine [periplasm]
   Genes: CICGLJBL_04407 or CICGLJBL_03653 or CICGLJBL_02877 or CICGLJBL_01610

9. Glyceraldehyde transport via diffusion (extracellular to periplasm)
   D-glyceraldehyde [extracellular space] <-> D-glyceraldehyde [periplasm]
   Genes: CICGLJBL_04407 or CICGLJBL_03653 or CICGLJBL_02877 or CICGLJBL_01610

10. Glycine betaine transport via diffusion (extracellular to periplasm)
   glycine betaine [extracellular space] <-> glycine betaine [periplasm]
   Genes: CICGLJBL_04407 or CICGLJBL_03653 or CICGLJBL_02877 or CICGLJBL_01610

11. glycerol transport via diffusion (extracellular to periplasm)
   glycerol [extracellular space] <-> glycerol [periplasm]
   Genes: CICGLJBL_04407 or CICGLJBL_03653 or CICGLJBL_02877 or CICGLJBL_01610

12. Glycerol-3-phosphate transport via diffusion (extracellular to periplasm)
   sn-glycerol 3-phosphate(2-) [extracellular space] <-> sn-glycerol 3-phosphate(2-) [periplasm]
   Genes: CICGLJBL_04407 or CICGLJBL_03653 or CICGLJBL_02877 or CICGLJBL_01610

13. glycolate transport via diffusion (extracellular to periplasm)
   glycolate [extracellular space] <-> glycolate [periplasm]
   Genes: CICGLJBL_04407 or CICGLJBL_03653 or CICGLJBL_02877 or CICGLJBL_01610

14. GTP transport via diffusion (extracellular to periplasm)
   GTP(4-) [extracellular space] <-> GTP(4-) [periplasm]
   Genes: CICGLJBL_02877 or CICGLJBL_01610 or CICGLJBL_04407 or CICGLJBL_03653

15. proton transport via diffusion (extracellular to periplasm)
   hydron [extracellular space] <-> hydron [periplasm]
   Genes: CICGLJBL_04407 or CICGLJBL_03653 or CICGLJBL_02877 or CICGLJBL_01610

16. hydrogen transport via diffusion (extracellular to periplasm)
   dihydrogen [extracellular space] <-> dihydrogen [periplasm]
   Genes: CICGLJBL_04407 or CICGLJBL_03653 or CICGLJBL_02877 or CICGLJBL_01610

17. H2O transport via diffusion (extracellular to periplasm)
   H2O [extracellular space] <-> H2O [periplasm]
   Genes: CICGLJBL_05208 or CICGLJBL_02568 or CICGLJBL_03624 or CICGLJBL_01610 or CICGLJBL_04407 or CICGLJBL_02877 or CICGLJBL_03653

18. 1,5-Diaminopentane transport via diffusion (extracellular to periplasm)
   cadaverine(2+) [extracellular space] <-> cadaverine(2+) [periplasm]
   Genes: CICGLJBL_04407 or CICGLJBL_03653 or CICGLJBL_02877 or CICGLJBL_01610

19. (S)-Propane-1,2-diol transport via diffusion (extracellular to periplasm)
   (S)-propane-1,2-diol [extracellular space] <-> (S)-propane-1,2-diol [periplasm]
   Genes: CICGLJBL_04407 or CICGLJBL_03653 or CICGLJBL_02877 or CICGLJBL_01610

20. 2-dehydro-3-deoxy-D-gluconate transport via diffusion (extracellular to periplasm)
   2-dehydro-3-deoxy-D-gluconate [extracellular space] <-> 2-dehydro-3-deoxy-D-gluconate [periplasm]
   Genes: CICGLJBL_04407 or CICGLJBL_03653 or CICGLJBL_02877 or CICGLJBL_01610

21. D-galacturonate transport via diffusion (extracellular to periplasm)
   aldehydo-D-galacturonate [extracellular space] <-> aldehydo-D-galacturonate [periplasm]
   Genes: CICGLJBL_04407 or CICGLJBL_03653 or CICGLJBL_02877 or CICGLJBL_01610

22. D-galactose transport via diffusion (extracellular to periplasm)
   alpha-D-galactose [extracellular space] <-> alpha-D-galactose [periplasm]
   Genes: CICGLJBL_04407 or CICGLJBL_03653 or CICGLJBL_02877 or CICGLJBL_01610

23. D-galactarte transport via diffusion (extracellular to periplasm)
   galactarate(2-) [extracellular space] <-> galactarate(2-) [periplasm]
   Genes: CICGLJBL_04407 or CICGLJBL_03653 or CICGLJBL_02877 or CICGLJBL_01610

24. D-galactonate transport via diffusion (extracellular to periplasm)
   D-galactonate [extracellular space] <-> D-galactonate [periplasm]
   Genes: CICGLJBL_04407 or CICGLJBL_03653 or CICGLJBL_02877 or CICGLJBL_01610

25. Galactitol transport via diffusion (extracellular to periplasm)
   galactitol [extracellular space] <-> galactitol [periplasm]
   Genes: CICGLJBL_04407 or CICGLJBL_03653 or CICGLJBL_02877 or CICGLJBL_01610

26. D-glucosamine transport via diffusion (extracellular to periplasm)
   2-ammonio-2-deoxy-D-glucopyranose [extracellular space] <-> 2-ammonio-2-deoxy-D-glucopyranose [periplasm]
   Genes: CICGLJBL_04407 or CICGLJBL_03653 or CICGLJBL_02877 or CICGLJBL_01610

27. gamma-butyrobetaine transport via diffusion (extracellular to periplasm)
   4-(trimethylammonio)butanoate [extracellular space] <-> 4-(trimethylammonio)butanoate [periplasm]
   Genes: CICGLJBL_04407 or CICGLJBL_03653 or CICGLJBL_02877 or CICGLJBL_01610

28. Indole transport via diffusion (extracellular to periplasm)
   3H-indole [extracellular space] <-> 3H-indole [periplasm]
   Genes: CICGLJBL_04407 or CICGLJBL_03653 or CICGLJBL_02877 or CICGLJBL_01610

29. L-lactate transport via diffusion (extracellular to periplasm)
   (S)-lactate [extracellular space] <-> (S)-lactate [periplasm]
   Genes: CICGLJBL_03653 or CICGLJBL_02877 or CICGLJBL_01610 or CICGLJBL_04407

30. L-histidine transport via diffusion (extracellular to periplasm)
   L-histidine zwitterion [extracellular space] <-> L-histidine zwitterion [periplasm]
   Genes: CICGLJBL_04407 or CICGLJBL_03653 or CICGLJBL_02877 or CICGLJBL_01610

31. Hexanoate transport via diffusion (extracellular to periplasm)
   hexanoate [extracellular space] <-> hexanoate [periplasm]
   Genes: CICGLJBL_04407 or CICGLJBL_03653 or CICGLJBL_02877 or CICGLJBL_01610

32. Hypoxanthine transport via diffusion (extracellular to periplasm)
   hypoxanthine [extracellular space] <-> hypoxanthine [periplasm]
   Genes: CICGLJBL_01610 or CICGLJBL_04407 or CICGLJBL_03653 or CICGLJBL_02877

33. L-idonate transport via diffusion (extracellular to periplasm)
   L-idonate [extracellular space] <-> L-idonate [periplasm]
   Genes: CICGLJBL_04407 or CICGLJBL_03653 or CICGLJBL_02877 or CICGLJBL_01610

34. L-isoleucine transport via diffusion (extracellular to periplasm)
   L-isoleucine zwitterion [extracellular space] <-> L-isoleucine zwitterion [periplasm]
   Genes: CICGLJBL_04407 or CICGLJBL_03653 or CICGLJBL_02877 or CICGLJBL_01610

35. inositol transport via diffusion (extracellular to periplasm)
   myo-inositol [extracellular space] <-> myo-inositol [periplasm]
   Genes: CICGLJBL_04407 or CICGLJBL_03653 or CICGLJBL_02877 or CICGLJBL_01610

36. potassium transport via diffusion (extracellular to periplasm)
   potassium(1+) [extracellular space] <-> potassium(1+) [periplasm]
   Genes: CICGLJBL_04407 or CICGLJBL_03653 or CICGLJBL_02877 or CICGLJBL_01610

37. D-glucarate transport via diffusion (extracellular to periplasm)
   D-glucarate(2-) [extracellular space] <-> D-glucarate(2-) [periplasm]
   Genes: CICGLJBL_04407 or CICGLJBL_03653 or CICGLJBL_02877 or CICGLJBL_01610

38. D-gluconate transport via diffusion (extracellular to periplasm)
   D-gluconate [extracellular space] <-> D-gluconate [periplasm]
   Genes: CICGLJBL_04407 or CICGLJBL_03653 or CICGLJBL_02877 or CICGLJBL_01610

39. D-glucuronat transport via diffusion (extracellular to periplasm)
   D-glucopyranuronate [extracellular space] <-> D-glucopyranuronate [periplasm]
   Genes: CICGLJBL_04407 or CICGLJBL_03653 or CICGLJBL_02877 or CICGLJBL_01610

40. L-glutamine transport via diffusion (extracellular to periplasm)
   L-glutamine [extracellular space] <-> L-glutamine [periplasm]
   Genes: CICGLJBL_03653 or CICGLJBL_02877 or CICGLJBL_01610 or CICGLJBL_04407

41. oxygen transport via diffusion (extracellular to periplasm)
   dioxygen [extracellular space] <-> dioxygen [periplasm]
   Genes: CICGLJBL_04407 or CICGLJBL_03653 or CICGLJBL_02877 or CICGLJBL_01610

42. Octanoate transport via diffusion (extracellular to periplasm)
   octanoate [extracellular space] <-> octanoate [periplasm]
   Genes: CICGLJBL_04407 or CICGLJBL_03653 or CICGLJBL_02877 or CICGLJBL_01610

43. D-lactate transport via diffusion (extracellular to periplasm)
   (R)-lactate [extracellular space] <-> (R)-lactate [periplasm]
   Genes: CICGLJBL_04407 or CICGLJBL_03653 or CICGLJBL_02877 or CICGLJBL_01610

44. ornithine transport via diffusion (extracellular to periplasm)
   L-ornithinium(1+) [extracellular space] <-> L-ornithinium(1+) [periplasm]
   Genes: CICGLJBL_04407 or CICGLJBL_03653 or CICGLJBL_02877 or CICGLJBL_01610

45. fructoselysine transporter via diffusion (extracellular)
   fructosyllysine(1+) [extracellular space] <-> fructosyllysine(1+) [periplasm]
   Genes: CICGLJBL_04407 or CICGLJBL_03653 or CICGLJBL_02877 or CICGLJBL_01610

46. glucose transport via diffusion (extracellular to periplasm)
   D-glucopyranose [extracellular space] -> D-glucopyranose [periplasm]
   Genes: CICGLJBL_05025

47. L-aspartate transport via diffusion (extracellular to periplasm)
   L-aspartate(1-) [extracellular space] <-> L-aspartate(1-) [periplasm]
   Genes: CICGLJBL_04407 or CICGLJBL_03653 or CICGLJBL_02877 or CICGLJBL_01610

48. L-phenylalanine transport via diffusion (extracellular to periplasm)
   L-phenylalanine zwitterion [extracellular space] <-> L-phenylalanine zwitterion [periplasm]
   Genes: CICGLJBL_04407 or CICGLJBL_03653 or CICGLJBL_02877 or CICGLJBL_01610

49. phosphate transport via diffusion (extracellular to periplasm)
   phosphate [extracellular space] <-> phosphate [periplasm]
   Genes: CICGLJBL_04407 or CICGLJBL_03653 or CICGLJBL_02877 or CICGLJBL_01610

50. L-rhamnose transport via diffusion (extracellular to periplasm)
   L-rhamnopyranose [extracellular space] <-> L-rhamnopyranose [periplasm]
   Genes: CICGLJBL_04407 or CICGLJBL_01610 or CICGLJBL_03653 or CICGLJBL_02877

51. Lactose transport via diffusion (extracellular to periplasm)
   lactose [extracellular space] <-> lactose [periplasm]
   Genes: CICGLJBL_04407 or CICGLJBL_03653 or CICGLJBL_02877 or CICGLJBL_01610

52. L-leucine transport via diffusion (extracellular to periplasm)
   L-leucine zwitterion [extracellular space] <-> L-leucine zwitterion [periplasm]
   Genes: CICGLJBL_04407 or CICGLJBL_03653 or CICGLJBL_02877 or CICGLJBL_01610

53. L-lysine transport via diffusion (extracellular to periplasm)
   L-lysinium(1+) [extracellular space] <-> L-lysinium(1+) [periplasm]
   Genes: CICGLJBL_04407 or CICGLJBL_03653 or CICGLJBL_02877 or CICGLJBL_01610

54. L-Lyxose transport via diffusion (extracellular to periplasm)
   L-lyxopyranose [extracellular space] <-> L-lyxopyranose [periplasm]
   Genes: CICGLJBL_04407 or CICGLJBL_03653 or CICGLJBL_02877 or CICGLJBL_01610

55. D-mannose transport via diffusion (extracellular to periplasm)
   D-mannopyranose [extracellular space] <-> D-mannopyranose [periplasm]
   Genes: CICGLJBL_04407 or CICGLJBL_03653 or CICGLJBL_02877 or CICGLJBL_01610

56. Mannose 6-phosphate transport via diffusion (extracellular to periplasm)
   alpha-D-mannose 6-phosphate(2-) [extracellular space] <-> alpha-D-mannose 6-phosphate(2-) [periplasm]
   Genes: CICGLJBL_01610 or CICGLJBL_04407 or CICGLJBL_03653 or CICGLJBL_02877

57. melibiose transport via diffusion (extracellular to periplasm)
   melibiose [extracellular space] <-> melibiose [periplasm]
   Genes: CICGLJBL_04407 or CICGLJBL_03653 or CICGLJBL_02877 or CICGLJBL_01610

58. Dimethyl sulfoxide transport via diffusion (extracellular to periplasm)
   dimethyl sulfoxide [extracellular space] <-> dimethyl sulfoxide [periplasm]
   Genes: CICGLJBL_04407 or CICGLJBL_03653 or CICGLJBL_02877 or CICGLJBL_01610

59. D-fructose transport via diffusion (extracellular to periplasm)
   beta-D-fructofuranose [extracellular space] <-> beta-D-fructofuranose [periplasm]
   Genes: CICGLJBL_04407 or CICGLJBL_03653 or CICGLJBL_02877 or CICGLJBL_01610

60. L-fucose transport via diffusion (extracellular to periplasm)
   alpha-L-fucose [extracellular space] <-> alpha-L-fucose [periplasm]
   Genes: CICGLJBL_04407 or CICGLJBL_03653 or CICGLJBL_02877 or CICGLJBL_01610

61. Fumarate transport via diffusion (extracellular to periplasm)
   fumarate(2-) [extracellular space] <-> fumarate(2-) [periplasm]
   Genes: CICGLJBL_04407 or CICGLJBL_03653 or CICGLJBL_02877 or CICGLJBL_01610

62. iron (II) transport via diffusion (extracellular to periplasm)
   iron(2+) [extracellular space] <-> iron(2+) [periplasm]
   Genes: CICGLJBL_02877 or CICGLJBL_01610 or CICGLJBL_04407 or CICGLJBL_03653

63. NMN transport via diffusion (extracellular to periplasm)
   NMN(-) [extracellular space] <-> NMN(-) [periplasm]
   Genes: CICGLJBL_04407 or CICGLJBL_03653 or CICGLJBL_02877 or CICGLJBL_01610

64. nitrite transport via diffusion (extracellular to periplasm)
   nitrite [extracellular space] <-> nitrite [periplasm]
   Genes: CICGLJBL_04407 or CICGLJBL_03653 or CICGLJBL_02877 or CICGLJBL_01610

65. 23cAMP transport via diffusion (extracellular to periplasm)
   2',3'-cyclic AMP(1-) [extracellular space] <-> 2',3'-cyclic AMP(1-) [periplasm]
   Genes: CICGLJBL_04407 or CICGLJBL_03653 or CICGLJBL_02877 or CICGLJBL_01610

66. 23cCMP transport via diffusion (extracellular to periplasm)
   2',3'-cyclic CMP(1-) [extracellular space] <-> 2',3'-cyclic CMP(1-) [periplasm]
   Genes: CICGLJBL_04407 or CICGLJBL_03653 or CICGLJBL_02877 or CICGLJBL_01610

67. 23cUMP transport via diffusion (extracellular to periplasm)
   2',3'-cyclic UMP(1-) [extracellular space] <-> 2',3'-cyclic UMP(1-) [periplasm]
   Genes: CICGLJBL_04407 or CICGLJBL_03653 or CICGLJBL_02877 or CICGLJBL_01610

68. 23cGMP transport via diffusion (extracellular to periplasm)
   2',3'-cyclic GMP(1-) [extracellular space] <-> 2',3'-cyclic GMP(1-) [periplasm]
   Genes: CICGLJBL_04407 or CICGLJBL_03653 or CICGLJBL_02877 or CICGLJBL_01610

69. 3AMP transport via diffusion (extracellular to periplasm)
   3'-AMP(2-) [extracellular space] <-> 3'-AMP(2-) [periplasm]
   Genes: CICGLJBL_04407 or CICGLJBL_03653 or CICGLJBL_02877 or CICGLJBL_01610

70. 3CMP transport via diffusion (extracellular to periplasm)
   3'-CMP(2-) [extracellular space] <-> 3'-CMP(2-) [periplasm]
   Genes: CICGLJBL_04407 or CICGLJBL_03653 or CICGLJBL_02877 or CICGLJBL_01610

71. GDP transport via diffusion (extracellular to periplasm)
   GDP(3-) [extracellular space] <-> GDP(3-) [periplasm]
   Genes: CICGLJBL_03653 or CICGLJBL_02877 or CICGLJBL_01610 or CICGLJBL_04407

72. Trimethylamine transport via diffusion (extracellular to periplasm)
   trimethylammonium [extracellular space] <-> trimethylammonium [periplasm]
   Genes: CICGLJBL_04407 or CICGLJBL_03653 or CICGLJBL_02877 or CICGLJBL_01610

73. Trimethylamine N-oxide transport via diffusion (extracellular to periplasm)
   trimethylamine N-oxide [extracellular space] <-> trimethylamine N-oxide [periplasm]
   Genes: CICGLJBL_04407 or CICGLJBL_03653 or CICGLJBL_02877 or CICGLJBL_01610

74. trehalose transport via diffusion (extracellular to periplasm)
   alpha,alpha-trehalose [extracellular space] <-> alpha,alpha-trehalose [periplasm]
   Genes: CICGLJBL_04407 or CICGLJBL_03653 or CICGLJBL_02877 or CICGLJBL_01610

75. L-tryptophan transport via diffusion (extracellular to periplasm)
   L-tryptophan zwitterion [extracellular space] <-> L-tryptophan zwitterion [periplasm]
   Genes: CICGLJBL_04407 or CICGLJBL_03653 or CICGLJBL_02877 or CICGLJBL_01610

76. Pantothenate transport via diffusion (extracellular to periplasm)
   (R)-pantothenate [extracellular space] <-> (R)-pantothenate [periplasm]
   Genes: CICGLJBL_04407 or CICGLJBL_03653 or CICGLJBL_02877 or CICGLJBL_01610

77. L-tyrosine transport via diffusion (extracellular to periplasm)
   L-tyrosine [extracellular space] <-> L-tyrosine [periplasm]
   Genes: CICGLJBL_04407 or CICGLJBL_03653 or CICGLJBL_02877 or CICGLJBL_01610

78. uracil transport via diffusion (extracellular to periplasm)
   uracil [extracellular space] <-> uracil [periplasm]
   Genes: CICGLJBL_04407 or CICGLJBL_03653 or CICGLJBL_02877 or CICGLJBL_01610

79. Urea transport via diffusion (extracellular to periplasm)
   carbamimidic acid [extracellular space] <-> carbamimidic acid [periplasm]
   Genes: CICGLJBL_04407 or CICGLJBL_03653 or CICGLJBL_02877 or CICGLJBL_01610

80. ethanesulfonate transport via diffusion (extracellular to periplasm)
   ethanesulfonate [extracellular space] <-> ethanesulfonate [periplasm]
   Genes: CICGLJBL_04407 or CICGLJBL_03653 or CICGLJBL_02877 or CICGLJBL_01610

81. butanesulfonate transport via diffusion (extracellular to periplasm)
   butane-1-sulfonate [extracellular space] <-> butane-1-sulfonate [periplasm]
   Genes: CICGLJBL_04407 or CICGLJBL_03653 or CICGLJBL_02877 or CICGLJBL_01610

82. lipoate transport via diffusion (extracellular to periplasm)
   (R)-lipoic acid [extracellular space] <-> (R)-lipoic acid [periplasm]
   Genes: CICGLJBL_02877 or CICGLJBL_01610 or CICGLJBL_03653 or CICGLJBL_04407

83. L-valine transport via diffusion (extracellular to periplasm)
   L-valine zwitterion [extracellular space] <-> L-valine zwitterion [periplasm]
   Genes: CICGLJBL_04407 or CICGLJBL_03653 or CICGLJBL_02877 or CICGLJBL_01610

84. xanthine transport via diffusion (extracellular to periplasm)
   7H-xanthine [extracellular space] <-> 7H-xanthine [periplasm]
   Genes: CICGLJBL_04407 or CICGLJBL_03653 or CICGLJBL_02877 or CICGLJBL_01610

85. D-xylose transport via diffusion (extracellular to periplasm)
   D-xylopyranose [extracellular space] <-> D-xylopyranose [periplasm]
   Genes: CICGLJBL_04407 or CICGLJBL_03653 or CICGLJBL_02877 or CICGLJBL_01610

86. 3-phenylpropionate transport via diffusion (extracellular to periplasm)
   3-phenylpropionate [extracellular space] <-> 3-phenylpropionate [periplasm]
   Genes: CICGLJBL_04407 or CICGLJBL_03653 or CICGLJBL_02877 or CICGLJBL_01610

87. 4-aminobutyrate transport via diffusion (extracellular to periplasm)
   gamma-aminobutyric acid [extracellular space] <-> gamma-aminobutyric acid [periplasm]
   Genes: CICGLJBL_04407 or CICGLJBL_03653 or CICGLJBL_02877 or CICGLJBL_01610

88. Phosphonate transport via diffusion (extracellular to periplasm)
   hydrogenphosphite [extracellular space] <-> hydrogenphosphite [periplasm]
   Genes: CICGLJBL_04407 or CICGLJBL_03653 or CICGLJBL_02877 or CICGLJBL_01610

89. beta D-galactose transport via diffusion (extracellular to periplasm)
   beta-D-galactose [extracellular space] <-> beta-D-galactose [periplasm]
   Genes: CICGLJBL_01610 or CICGLJBL_04407 or CICGLJBL_03653 or CICGLJBL_02877

90. putrescine transport via diffusion (extracellular to periplasm)
   1,4-butanediammonium [extracellular space] <-> 1,4-butanediammonium [periplasm]
   Genes: CICGLJBL_04407 or CICGLJBL_03653 or CICGLJBL_02877 or CICGLJBL_01610

91. pyruvate transport via diffusion (extracellular to periplasm)
   pyruvate [extracellular space] <-> pyruvate [periplasm]
   Genes: CICGLJBL_04407 or CICGLJBL_03653 or CICGLJBL_02877 or CICGLJBL_01610

92. sulfoaceate transport via diffusion (extracellular to periplasm)
   sulfonatoacetate [extracellular space] <-> sulfonatoacetate [periplasm]
   Genes: CICGLJBL_02877 or CICGLJBL_01610 or CICGLJBL_04407 or CICGLJBL_03653

93. D-serine transport via diffusion (extracellular to periplasm)
   D-serine [extracellular space] <-> D-serine [periplasm]
   Genes: CICGLJBL_04407 or CICGLJBL_03653 or CICGLJBL_02877 or CICGLJBL_01610

94. L-serine transport via diffusion (extracellular to periplasm)
   L-serine [extracellular space] <-> L-serine [periplasm]
   Genes: CICGLJBL_04407 or CICGLJBL_03653 or CICGLJBL_02877 or CICGLJBL_01610

95. nitric oxide transport via diffusion (extracellular to periplasm)
   nitric oxide [extracellular space] <-> nitric oxide [periplasm]
   Genes: CICGLJBL_04407 or CICGLJBL_03653 or CICGLJBL_02877 or CICGLJBL_01610

96. nitrious oxide transport via diffusion (extracellular to periplasm)
   dinitrogen oxide [extracellular space] <-> dinitrogen oxide [periplasm]
   Genes: CICGLJBL_04407 or CICGLJBL_03653 or CICGLJBL_02877 or CICGLJBL_01610

97. phenethylamine transport via diffusion (extracellular to periplasm)
   2-phenylethanaminium [extracellular space] <-> 2-phenylethanaminium [periplasm]
   Genes: CICGLJBL_04407 or CICGLJBL_03653 or CICGLJBL_02877 or CICGLJBL_01610

98. phenethylacetaldehyde transport via diffusion (extracellular to periplasm)
   phenylacetaldehyde [extracellular space] <-> phenylacetaldehyde [periplasm]
   Genes: CICGLJBL_04407 or CICGLJBL_03653 or CICGLJBL_02877 or CICGLJBL_01610

99. N-acetyl-D-galactosamine 1-phosphate transport via diffusion (extracellular to periplasm)
   N-acetyl-alpha-D-galactosamine 1-phosphate(2-) [extracellular space] <-> N-acetyl-alpha-D-galactosamine 1-phosphate(2-) [periplasm]
   Genes: CICGLJBL_04407 or CICGLJBL_03653 or CICGLJBL_02877 or CICGLJBL_01610

100. N-acetyl-D-galactosamine transport via diffusion (extracellular to periplasm)
   N-acetyl-alpha-D-galactosamine [extracellular space] <-> N-acetyl-alpha-D-galactosamine [periplasm]
   Genes: CICGLJBL_04407 or CICGLJBL_03653 or CICGLJBL_02877 or CICGLJBL_01610

101. D-glucuronate 1-phosphate transport via diffusion (extracellular to periplasm)
   1-phosphonato-alpha-D-glucuronate(3-) [extracellular space] <-> 1-phosphonato-alpha-D-glucuronate(3-) [periplasm]
   Genes: CICGLJBL_04407 or CICGLJBL_03653 or CICGLJBL_02877 or CICGLJBL_01610

102. UDP-D-glucuronate transport via diffusion (extracellular to periplasm)
   UDP-alpha-D-glucuronate(3-) [extracellular space] <-> UDP-alpha-D-glucuronate(3-) [periplasm]
   Genes: CICGLJBL_04407 or CICGLJBL_03653 or CICGLJBL_02877 or CICGLJBL_01610

103. isethionate transport via diffusion (extracellular to periplasm)
   isethionate [extracellular space] <-> isethionate [periplasm]
   Genes: CICGLJBL_04407 or CICGLJBL_03653 or CICGLJBL_02877 or CICGLJBL_01610

104. UDPglucose transport via diffusion (extracellular to periplasm)
   UDP-alpha-D-glucose(2-) [extracellular space] <-> UDP-alpha-D-glucose(2-) [periplasm]
   Genes: CICGLJBL_04407 or CICGLJBL_03653 or CICGLJBL_02877 or CICGLJBL_01610

105. UDPgalactose transport via diffusion (extracellular to periplasm)
   UDP-alpha-D-galactose(2-) [extracellular space] <-> UDP-alpha-D-galactose(2-) [periplasm]
   Genes: CICGLJBL_03653 or CICGLJBL_02877 or CICGLJBL_01610 or CICGLJBL_04407

106. N-acetyl-D-glucosamine 1-phosphate transport via diffusion (extracellular to periplasm)
   N-acetyl-alpha-D-glucosamine 1-phosphate(2-) [extracellular space] <-> N-acetyl-alpha-D-glucosamine 1-phosphate(2-) [periplasm]
   Genes: CICGLJBL_04407 or CICGLJBL_03653 or CICGLJBL_02877 or CICGLJBL_01610

107. UDP-N-acetyl-D-glucosamine transport via diffusion (extracellular to periplasm)
   UDP-N-acetyl-alpha-D-glucosamine(2-) [extracellular space] <-> UDP-N-acetyl-alpha-D-glucosamine(2-) [periplasm]
   Genes: CICGLJBL_04407 or CICGLJBL_03653 or CICGLJBL_02877 or CICGLJBL_01610

108. UDP-N-acetyl-D-galactosamine transport via diffusion (extracellular to periplasm)
   UDP-N-acetyl-alpha-D-galactosamine(2-) [extracellular space] <-> UDP-N-acetyl-alpha-D-galactosamine(2-) [periplasm]
   Genes: CICGLJBL_04407 or CICGLJBL_03653 or CICGLJBL_02877 or CICGLJBL_01610

109. Cyanide transport via diffusion (extracellular to periplasm)
   hydrogen cyanide [extracellular space] <-> hydrogen cyanide [periplasm]
   Genes: CICGLJBL_04407 or CICGLJBL_03653 or CICGLJBL_02877 or CICGLJBL_01610

110. sulfite transport via diffusion (extracellular to periplasm)
   sulfite [extracellular space] <-> sulfite [periplasm]
   Genes: CICGLJBL_04407 or CICGLJBL_03653 or CICGLJBL_02877 or CICGLJBL_01610

111. Thiocyanate transport via diffusion (extracellular to periplasm)
   thiocyanate [extracellular space] <-> thiocyanate [periplasm]
   Genes: CICGLJBL_04407 or CICGLJBL_03653 or CICGLJBL_02877 or CICGLJBL_01610

112. L-methionine S-oxide diffusion (extracellular)
   L-methionine (S)-S-oxide [extracellular space] <-> L-methionine (S)-S-oxide [periplasm]
   Genes: CICGLJBL_04407 or CICGLJBL_03653 or CICGLJBL_02877 or CICGLJBL_01610

113. L-methionine R-oxide diffusion (extracellular)
   L-methionine (R)-S-oxide [extracellular space] <-> L-methionine (R)-S-oxide [periplasm]
   Genes: CICGLJBL_04407 or CICGLJBL_03653 or CICGLJBL_02877 or CICGLJBL_01610

114. 3UMP transport via diffusion (extracellular to periplasm)
   3'-UMP(2-) [extracellular space] <-> 3'-UMP(2-) [periplasm]
   Genes: CICGLJBL_04407 or CICGLJBL_03653 or CICGLJBL_02877 or CICGLJBL_01610

115. methanesulfonate transport via diffusion (extracellular to periplasm)
   methanesulfonate [extracellular space] <-> methanesulfonate [periplasm]
   Genes: CICGLJBL_04407 or CICGLJBL_03653 or CICGLJBL_02877 or CICGLJBL_01610

116. 3GMP transport via diffusion (extracellular to periplasm)
   guanosine 3'-monophosphate(2-) [extracellular space] <-> guanosine 3'-monophosphate(2-) [periplasm]
   Genes: CICGLJBL_04407 or CICGLJBL_03653 or CICGLJBL_02877 or CICGLJBL_01610

117. sulfate transport via diffusion (extracellular to periplasm)
   sulfate [extracellular space] <-> sulfate [periplasm]
   Genes: CICGLJBL_04407 or CICGLJBL_03653 or CICGLJBL_02877 or CICGLJBL_01610

118. dopamine transport via diffusion (extracellular to periplasm)
   dopaminium(1+) [extracellular space] <-> dopaminium(1+) [periplasm]
   Genes: CICGLJBL_04407 or CICGLJBL_03653 or CICGLJBL_02877 or CICGLJBL_01610

119. 4-hydroxyphenylacetaldehyde transport via diffusion (extracellular to periplasm)
   (4-hydroxyphenyl)acetaldehyde [extracellular space] <-> (4-hydroxyphenyl)acetaldehyde [periplasm]
   Genes: CICGLJBL_04407 or CICGLJBL_03653 or CICGLJBL_02877 or CICGLJBL_01610

120. spermidine transport via diffusion (extracellular to periplasm)
   spermidine(3+) [extracellular space] <-> spermidine(3+) [periplasm]
   Genes: CICGLJBL_01610 or CICGLJBL_04407 or CICGLJBL_03653 or CICGLJBL_02877

121. ethanolamine transport via diffusion (extracellular)
   ethanolaminium(1+) [extracellular space] <-> ethanolaminium(1+) [periplasm]
   Genes: CICGLJBL_04407 or CICGLJBL_03653 or CICGLJBL_02877 or CICGLJBL_01610

122. glycerophosphserine transport via diffusion (extracellular to periplasm)
   sn-glycero-3-phosphoserine(1-) [extracellular space] <-> sn-glycero-3-phosphoserine(1-) [periplasm]
   Genes: CICGLJBL_04407 or CICGLJBL_03653 or CICGLJBL_02877 or CICGLJBL_01610

123. succinate transport via diffusion (extracellular to periplasm)
   succinate(2-) [extracellular space] <-> succinate(2-) [periplasm]
   Genes: CICGLJBL_04407 or CICGLJBL_03653 or CICGLJBL_02877 or CICGLJBL_01610

124. sucrose transport transport via diffusion (extracellular to periplasm)
   sucrose [extracellular space] <-> sucrose [periplasm]
   Genes: CICGLJBL_04407 or CICGLJBL_03653 or CICGLJBL_02877 or CICGLJBL_01610

125. Glycerol-2-phosphate transport via diffusion (extracellular to periplasm)
   glycerol 2-phosphate(2-) [extracellular space] <-> glycerol 2-phosphate(2-) [periplasm]
   Genes: CICGLJBL_04407 or CICGLJBL_03653 or CICGLJBL_02877 or CICGLJBL_01610

126. phospho-L-serine transport via diffusion (extracellular to periplasm)
   O-phosphonato-L-serine(2-) [extracellular space] <-> O-phosphonato-L-serine(2-) [periplasm]
   Genes: CICGLJBL_04407 or CICGLJBL_03653 or CICGLJBL_02877 or CICGLJBL_01610

127. Tartrate transport via diffusion (extracellular to periplasm)
   L-tartrate(2-) [extracellular space] <-> L-tartrate(2-) [periplasm]
   Genes: CICGLJBL_04407 or CICGLJBL_03653 or CICGLJBL_02877 or CICGLJBL_01610

128. Ribose 5-phosphate transport via diffusion (extracellular to periplasm)
   D-ribofuranose 5-phosphate(2-) [extracellular space] <-> D-ribofuranose 5-phosphate(2-) [periplasm]
   Genes: CICGLJBL_04407 or CICGLJBL_03653 or CICGLJBL_02877 or CICGLJBL_01610

129. phospho-L-threonine transport via diffusion (extracellular to periplasm)
   O-phosphonato-L-threonine(2-) [extracellular space] <-> O-phosphonato-L-threonine(2-) [periplasm]
   Genes: CICGLJBL_04407 or CICGLJBL_03653 or CICGLJBL_02877 or CICGLJBL_01610

130. phopho-L-tyrosine transport via diffusion (extracellular to periplasm)
   O(4)-phosphonatotyrosine(2-) [extracellular space] <-> O(4)-phosphonatotyrosine(2-) [periplasm]
   Genes: CICGLJBL_04407 or CICGLJBL_03653 or CICGLJBL_02877 or CICGLJBL_01610

131. taurine transport via diffusion (extracellular to periplasm)
   taurine [extracellular space] <-> taurine [periplasm]
   Genes: CICGLJBL_04407 or CICGLJBL_03653 or CICGLJBL_02877 or CICGLJBL_01610

132. L-threonine transport via diffusion (extracellular to periplasm)
   L-threonine zwitterion [extracellular space] <-> L-threonine zwitterion [periplasm]
   Genes: CICGLJBL_04407 or CICGLJBL_03653 or CICGLJBL_02877 or CICGLJBL_01610

133. thymidine transport via diffusion (extracellular to periplasm)
   thymidine [extracellular space] <-> thymidine [periplasm]
   Genes: CICGLJBL_04407 or CICGLJBL_03653 or CICGLJBL_02877 or CICGLJBL_01610

134. citrate transport via diffusion (extracellular to periplasm)
   citrate(3-) [extracellular space] <-> citrate(3-) [periplasm]
   Genes: CICGLJBL_04407 or CICGLJBL_03653 or CICGLJBL_02877 or CICGLJBL_01610